Brevundimonas-naejangsanensis (paromita98/RECONSTRUCTION-OF-GENOME-SCALE-METABOLIC-MODEL): aerobic respiration III (alternative oxidase pathway)
Organism: Brevundimonas naejangsanensis
9 reactions and 6 genes.

1. quinone reductase, EC 1.6.5.2
   H+ + NADH + Menaquinone 7 -> NAD + mql7  (cytosol)
   Genes: NZ_CP032707_1_2667217_2666618

2. NADH:ubiquinone oxidoreductase, EC 1.6.5.9
   H+ + NADH + Q -> NAD + QH2  (cytosol)
   Genes: NZ_CP032707_1_2890035_2888701 and NZ_CP032707_1_2895007_2894015 and NZ_CP032707_1_2898381_2897185

3. fumarate reductase, EC 1.3.5.1
   Fumarate + Menaquinol 8 -> Succinate + Menaquinone 8  (cytosol)
   Genes: NZ_CP032707_1_1048749_1050530 or NZ_CP032707_1_1050633_1051313

4. fumarate reductase complex (i.e. FRD, involved in anaerobic respiration, repressed in aerobic respiration), EC 1.3.5.1
   Succinate + Ubiquinone-8 -> Fumarate + Ubiquinol-8  (cytosol)
   Genes: NZ_CP032707_1_1048749_1050530 or NZ_CP032707_1_1050633_1051313

5. fumarate reductase, EC 1.3.5.1
   Fumarate + 2-Demethylmenaquinol 8 -> Succinate + 2-Demethylmenaquinone 8  (cytosol)
   Genes: NZ_CP032707_1_1048749_1050530 or NZ_CP032707_1_1050633_1051313

6. Succinic dehydrogenase, EC 1.3.5.1
   Succinate + Ubiquinone-6 -> Fumarate + Ubiquinol-6  (cytosol)
   Genes: NZ_CP032707_1_1048749_1050530 or NZ_CP032707_1_1050633_1051313

7. succinate dehydrogenase (menaquinol 7:0 proton), EC 1.3.5.1
   Fumarate [cytosol] + mql7 [extracellular space] <-> Succinate [cytosol] + Menaquinone 7 [extracellular space]
   Genes: NZ_CP032707_1_1048749_1050530 or NZ_CP032707_1_1050633_1051313

8. succinate dehydrogenase (methylmenaquinol 7: 0proton), EC 1.3.5.1
   Fumarate [cytosol] + methymenaquinol 7 [extracellular space] -> Succinate [cytosol] + methylmenaquinone 7 [extracellular space]
   Genes: NZ_CP032707_1_1048749_1050530 or NZ_CP032707_1_1050633_1051313

9. quinone reductase, EC 1.6.5.2
   H+ + NADH + 2-Demethylmenaquinone 8 -> NAD + 2-Demethylmenaquinol 8  (cytosol)
   Genes: NZ_CP032707_1_2667217_2666618

Genes: NZ_CP032707_1_2667217_2666618, NZ_CP032707_1_2890035_2888701, NZ_CP032707_1_2895007_2894015, NZ_CP032707_1_2898381_2897185, NZ_CP032707_1_1048749_1050530, NZ_CP032707_1_1050633_1051313